AGORA2 Sarcina nov ERR2230149, a genome-scale metabolic model of Sarcina nov ERR2230149: subsystems with one or two reactions

Tyrosine metabolism
1. 5 carboxy 2 oxohept 3 enedioate decarboxylation (5C2O3EDDC), EC 4.1.1.68
   5-Carboxy-2-oxohept-3-enedioate + H+ -> 2-Hydroxyhepta-2-4-dienedioate + CO2  (cytosol)
   Genes: ERR2230149.contigs.RAST.CDS.1658
2. Tyrosine Transaminase (TYRTA), EC 2.6.1.1, 2.6.1.5, 2.6.1.57, 2.6.1.9
   2-Oxoglutarate + L-tyrosine <-> 3-(4-hydroxyphenyl)pyruvate + L-glutamate  (cytosol)
   Genes: ERR2230149.contigs.RAST.CDS.2742 or ERR2230149.contigs.RAST.CDS.994 or ERR2230149.contigs.RAST.CDS.2460

Tryptophan metabolism
1. Acetyl Coenzyme A C-Acetyltransferase (ACACT1r), EC 2.3.1.9
   2 Acetyl-CoA <-> Acetoacetyl-CoA + CoA  (cytosol)
   Genes: ERR2230149.contigs.RAST.CDS.2980 or ERR2230149.contigs.RAST.CDS.2980

Ascorbate and aldarate metabolism
1. L-ascorbate 6-phosphate lactonase (ASCBPL), EC 3.1.1.-
   L-ascorbate-6-phosphate + H2O -> 3-keto-L-gulonate-6-phosphate + H+  (cytosol)
   Genes: ERR2230149.contigs.RAST.CDS.1237

Others
1. NG,NG-Dimethyl-L-arginine dimethylamidohydrolase (DMLARGAH), EC 3.5.3.18
   NG,NG-Dimethyl-L-arginine + H2O <-> L-citrulline + Dimethylamine  (cytosol)
   Genes: ERR2230149.contigs.RAST.CDS.1023
2. Peptide-methionine thioredoxin-disulfide S-oxidoreductase (TRDOXOX)
   H2O + Peptide-L-methionine + Oxidized thioredoxin <-> Peptide-L-methionine (R)-S-oxide + Reduced thioredoxin  (cytosol)
   Genes: ERR2230149.contigs.RAST.CDS.2397

Sulfur metabolism
1. Sulfite reductase (ferredoxin) (FXXRDO), EC 1.8.7.1
   3 Oxidized ferredoxin + 3 H2O + Hydrogen sulfide <-> 3 Reduced ferredoxin + 2 H+ + Sulfite  (cytosol)
   Genes: ERR2230149.contigs.RAST.CDS.721
2. Thioredoxin reductase (EC 1.8.1.9) (TRDRr)
   H+ + NADPH + Oxidized thioredoxin <-> NADP+ + Reduced thioredoxin  (cytosol)
   Genes: ERR2230149.contigs.RAST.CDS.179 or ERR2230149.contigs.RAST.CDS.560

Nucleotide sugar metabolism
1. Glucose-1-Phosphate Thymidylyltransferase (G1PTT), EC 2.7.7.24
   dTTP + D-Glucose 1-phosphate + H+ -> dTDP-glucose(2-) + Diphosphate  (cytosol)
   Genes: ERR2230149.contigs.RAST.CDS.257
2. DTDPglucose 4, 6-Dehydratase (TDPGDH), EC 4.2.1.46
   dTDP-glucose(2-) -> dTDP-4-dehydro-6-deoxy-alpha-D-glucose(2-) + H2O  (cytosol)
   Genes: ERR2230149.contigs.RAST.CDS.254

tRNA Charging
1. glutamyl-tRNA reductase (GLUTRR), EC 1.2.1.70
   L-Glutamyl-tRNA(Glu) + H+ + NADPH -> L-Glutamate 1-semialdehyde + NADP+ + tRNA (Glu)  (cytosol)
   Genes: ERR2230149.contigs.RAST.CDS.2226
2. Glutamyl-tRNA synthetase (GLUTRS), EC 6.1.1.17
   ATP + L-glutamate + tRNA (Glu) -> AMP + L-Glutamyl-tRNA(Glu) + Diphosphate  (cytosol)
   Genes: ERR2230149.contigs.RAST.CDS.1805

Miscellaneous
1. Carboxylic Acid Dissociation (H2CO3D), EC 4.2.1.1
   CO2 + H2O <-> H+ + Bicarbonate  (cytosol)
   Genes: ERR2230149.contigs.RAST.CDS.1105

Histidine metabolism
1. histidinol-phosphatase (HISTP), EC 3.1.3.15
   H2O + L-Histidinol phosphate -> L-Histidinol + phosphate  (cytosol)
   Genes: ERR2230149.contigs.RAST.CDS.1865 or ERR2230149.contigs.RAST.CDS.1388
2. Imidazole Acetaldeyde Dehydrogenase (IMACTD), EC 1.2.1.3
   H2O + imidazole-4-acetaldehyde + NAD+ -> 2 H+ + imidazol-4-ylacetate + NADH  (cytosol)
   Genes: ERR2230149.contigs.RAST.CDS.604

Naphthalene degradation
1. Spore photoproduct lyase (EC 4.1.99.-) (NP2MSUCCS)
   2-Methylnaphthalene + Fumarate -> Naphthyl-2-methyl-succinic acid  (cytosol)
   Genes: ERR2230149.contigs.RAST.CDS.1311

Oxidative phosphorylation
1. Inorganic Diphosphatase (PPA), EC 3.6.1.1
   H2O + Diphosphate -> H+ + 2 phosphate  (cytosol)
   Genes: ERR2230149.contigs.RAST.CDS.2762 or ERR2230149.contigs.RAST.CDS.2841

Biosynthesis of siderophore group nonribosomal peptides
1. Isochorismate pyruvate-lyase (salicylate-forming) (SALCS2), EC 4.1.99.-
   Isochorismate -> Pyruvate + Salicylic acid, o-Hydroxybenzoic acid  (cytosol)
   Genes: ERR2230149.contigs.RAST.CDS.1311

Selenoamino acid metabolism
1. Selenophosphate Synthase (SELNPS), EC 2.7.9.3
   ATP + H2O + Selenide -> AMP + phosphate + Selenophosphate  (cytosol)
   Genes: ERR2230149.contigs.RAST.CDS.2904

ROS detoxification
1. Superoxide Dismutase (SPODM), EC 1.15.1.1
   2 H+ + 2 superoxide -> Hydrogen peroxide + O2  (cytosol)
   Genes: ERR2230149.contigs.RAST.CDS.2010
2. hydrogen peroxide reductase (thioredoxin) (THIORDXi), EC 1.11.1.7
   Hydrogen peroxide + Reduced thioredoxin -> 2 H2O + Oxidized thioredoxin  (cytosol)
   Genes: ERR2230149.contigs.RAST.CDS.559 or ERR2230149.contigs.RAST.CDS.1325

Lipopolysaccharide biosynthesis
1. dTDP-4-dehydrorhamnose reductase, reversible (TDPDRRr), EC 1.1.1.133
   dTDP-4-dehydro-6-deoxy-L-mannose(2-) + H+ + NADPH <-> dTDP-L-rhamnose + NADP+  (cytosol)
   Genes: ERR2230149.contigs.RAST.CDS.255

Unassigned
1. ATP:(R)-Glycerate 3-Phosphotransferase Ec:2.7.1.31 (r0339)
   ATP + D-glycerate -> 3-Phospho-D-glycerate + ADP + H+  (cytosol)
   Genes: ERR2230149.contigs.RAST.CDS.1440